# Base excision repair - Streptococcus suis S735 (serotype 2)
KEGG pathway sup03410
Organism: Streptococcus suis S735 (serotype 2) (Prokaryotes > Bacteria > Bacilli > Streptococcus)
The steps and any description are KEGG's general ones. This genome's genes are matched to them by orthology.
Class: Genetic Information Processing > Replication and repair

Base excision repair (BER) is the predominant DNA damage repair pathway for the processing of small base lesions, derived from oxidation and alkylation damages. BER is normally defined as DNA repair initiated by lesion-specific DNA glycosylases and completed by either of the two sub-pathways: short-patch BER where only one nucleotide is replaced and long-patch BER where 2-13 nucleotides are replaced. Each sub-pathway of BER relies on the formation of protein complexes that assemble at the site of the DNA lesion and facilitate repair in a coordinated fashion. This process of complex formation appears to provide an increase in specificity and efficiency to the BER pathway, thereby facilitating the maintenance of genome integrity by preventing the accumulation of highly toxic repair intermediates.

Genes:
* YYK_03630: endonuclease III [K10773; EC 3.2.2.-, 4.2.99.18]
* YYK_04080: uracil-DNA glycosylase [K03648; EC 3.2.2.27]
* YYK_04310: A/G-specific adenine glycosylase [K03575; EC 3.2.2.31]
* YYK_05855: formamidopyrimidine/5-formyluracil/5-hydroxymethyluracil DNA glycosylase [K10563; EC 3.2.2.23, 4.2.99.18]
* YYK_00280: DNA-3-methyladenine glycosylase I [K01246; EC 3.2.2.20]
* YYK_02985: exodeoxyribonuclease [K01142; EC 3.1.11.2]
* YYK_05770: DNA polymerase I [K02335; EC 2.7.7.7]
* YYK_05445: single-stranded-DNA-specific exonuclease RecJ [K07462; EC 3.1.-.-]
* ligA (YYK_04860): NAD-dependent DNA ligase LigA [K01972; EC 6.5.1.2]
